Folate Metabolism in an organism or community that the file does not name
Subsystem of SRR9274688.asm1 (Gibbons-Lab/2021_microbiome_course_data), a genome-scale metabolic model of an organism or community that the file does not name. It holds 19 reactions and 20 genes.
The model file names no subsystems; reactions are grouped by the subsystem or pathway that their identifiers have in BiGG, VMH, KEGG or MetaCyc, so a group may be only a fragment of its pathway.

- 2-Amino-4-hydroxy-6-(erythro-1,2,3-trihydroxypropyl)dihydropteridine triphosphate + 3 H2O -> Dihydroneopterin + 2 H+ + 3 Phosphate in the cytosol. Alkaline phosphatase  Dihydroneopterin (EC 3.1.3.1), encoded by k141_253_37 or k141_92_83.
- Folate + Nicotinamide adenine dinucleotide phosphate - reduced + H+ -> 7,8-Dihydrofolate + Nicotinamide adenine dinucleotide phosphate in the cytosol. Folate reductase (EC 1.5.1.3), encoded by k141_178_43.
- 5-Formiminotetrahydrofolate + 2 H+ -> 5,10-Methenyltetrahydrofolate + Ammonium in the cytosol. Formimidoyltransferase cyclodeaminase reversible (EC 4.3.1.4), encoded by k141_155_17.
- H2O + 5,10-Methenyltetrahydrofolate <-> 10-Formyltetrahydrofolate + H+ in the cytosol. Methenyltetrahydrofolate cyclohydrolase (EC 1.5.1.15, 3.5.4.9), encoded by k141_142_2 or k141_155_15 or k141_256_11.
- 10-Formyltetrahydrofolate + H2O -> Formate + H+ + 5,6,7,8-Tetrahydrofolate in the cytosol. Formyltetrahydrofolate deformylase (EC 3.5.1.10), encoded by k141_293_1.
- ATP + Formate + 5,6,7,8-Tetrahydrofolate -> 10-Formyltetrahydrofolate + ADP + Phosphate in the cytosol. Formate-tetrahydrofolate ligase (EC 6.3.4.3), encoded by k141_142_2 or k141_256_11.
- Glycine + Nicotinamide adenine dinucleotide + 5,6,7,8-Tetrahydrofolate -> CO2 + 5,10-Methylenetetrahydrofolate + Nicotinamide adenine dinucleotide - reduced + Ammonium in the cytosol. Glycine Cleavage System (EC 1.4.4.2, 1.8.1.4, 2.1.2.10), encoded by k141_248_21 or (k141_191_14 and k141_196_96 and k141_248_21 and k141_92_18).
- 5,10-Methylenetetrahydrofolate + Nicotinamide adenine dinucleotide phosphate <-> 5,10-Methenyltetrahydrofolate + Nicotinamide adenine dinucleotide phosphate - reduced in the cytosol. Methylenetetrahydrofolate dehydrogenase (NADP) (EC 1.5.1.5), encoded by k141_142_2 or k141_256_11.
- H2O + 5,10-Methenyltetrahydrofolate -> 10-Formyltetrahydrofolate + H+ in the cytosol. Methenyltetrahydrofolate cyclohydrolase (EC 1.5.1.15, 3.5.4.9), encoded by k141_142_2.
- H2O + 5,10-Methenyltetrahydrofolate -> 5-Formyltetrahydrofolate + H+ in the cytosol. Tetrahydrofolate aminomethyltransferase (EC 2.1.2.10), encoded by k141_256_13.
- 5-Formyltetrahydrofolate + H+ -> H2O + 5,10-Methenyltetrahydrofolate in the cytosol. Aminomethyltransferase (EC 2.1.2.10), encoded by k141_191_14.
- 5-Formyltetrahydrofolate + ATP -> ADP + 5,10-Methenyltetrahydrofolate + Phosphate in the cytosol. 5 formethyltetrahydrofolate cyclo ligase (EC 6.3.3.2), encoded by k141_205_6.
- 5-Formyltetrahydrofolate + L-Glutamate -> N-Formyl-L-glutamate + 5,6,7,8-Tetrahydrofolate in the cytosol. 5-Formyltetrahydrofolate (EC 2.1.2.5), encoded by k141_155_17.
- 5,10-Methylenetetrahydrofolate + Nicotinamide adenine dinucleotide -> 5,10-Methenyltetrahydrofolate + Nicotinamide adenine dinucleotide - reduced in the cytosol. Methylenetetrahydrofolate dehydrogenase  NAD (EC 1.5.1.15), encoded by k141_142_2 or k141_204_3.
- 2 H+ + 5,10-Methylenetetrahydrofolate + Nicotinamide adenine dinucleotide - reduced -> 5-Methyltetrahydrofolate + Nicotinamide adenine dinucleotide in the cytosol. 5,10-methylenetetrahydrofolate reductase (NADH) (EC 1.5.1.20), encoded by k141_44_24.
- 2 H+ + 5,10-Methylenetetrahydrofolate + Nicotinamide adenine dinucleotide phosphate - reduced -> 5-Methyltetrahydrofolate + Nicotinamide adenine dinucleotide phosphate in the cytosol. 5 10 methylenetetrahydrofolatereductase  NADPH (EC 1.5.1.20), encoded by k141_105_5 or k141_44_24.
- Glycolaldehyde + H2O + Nicotinamide adenine dinucleotide -> Glycolate + 2 H+ + Nicotinamide adenine dinucleotide - reduced in the cytosol. Glycolaldehyde dehydrogenase (EC 1.2.1.21), no gene assigned.
- 2 Amino 4 hydroxy 6 hydroxymethyl 7 8 dihydropteridine + ATP -> 2 Amino 4 hydroxy 6 hydroxymethyl 7 8 dihydropteridine diphosphate + AMP + H+ in the cytosol. 2-amino-4-hydroxy-6-hydroxymethyldihydropteridine diphosphokinase, encoded by k141_110_49 or k141_241_7 or k141_253_66.
- 2 Amino 4 hydroxy 6 hydroxymethyl 7 8 dihydropteridine diphosphate + 4-Aminobenzoate -> Dihydropteroate + Diphosphate in the cytosol. Dihydropteroate synthase (EC 2.5.1.15), encoded by k141_253_66.

Genes: k141_253_37, k141_92_83, k141_253_66, k141_178_43, k141_191_14, k141_155_17, k141_205_6, k141_293_1, k141_142_2, k141_256_11, k141_248_21, k141_196_96, k141_92_18, k141_110_49, k141_241_7, k141_155_15, k141_204_3, k141_44_24, k141_105_5, k141_256_13